One subsystem of iJO1366b (jarlemag/Metabolic-network-analysis), a genome-scale metabolic model of Escherichia coli str. K-12 substr. MG1655: 12 reactions and 15 genes.

1. glucose 6-phosphate dehydrogenase, EC 1.1.1.49
   D-Glucose 6-phosphate + Nicotinamide adenine dinucleotide phosphate <=> 6-phospho-D-glucono-1,5-lactone + H+ + Nicotinamide adenine dinucleotide phosphate - reduced  (cytoplasm)
   Genes: zwf

2. 6-phosphogluconolactonase, EC 3.1.1.31
   6-phospho-D-glucono-1,5-lactone + H2O => 6-Phospho-D-gluconate + H+  (cytoplasm)
   Genes: pgl

3. 6-phosphogluconate dehydratase, EC 4.2.1.12
   6-Phospho-D-gluconate => 2-Dehydro-3-deoxy-D-gluconate 6-phosphate + H2O  (cytoplasm)
   Genes: edd

4. 2-dehydro-3-deoxy-phosphogluconate aldolase, EC 4.1.2.14
   2-Dehydro-3-deoxy-D-gluconate 6-phosphate => Glyceraldehyde 3-phosphate + Pyruvate  (cytoplasm)
   Genes: eda

5. transaldolase, EC 2.2.1.2
   Glyceraldehyde 3-phosphate + Sedoheptulose 7-phosphate <=> D-Erythrose 4-phosphate + D-Fructose 6-phosphate  (cytoplasm)
   Genes: talA or talB

6. Sedoheptulose 1,7-bisphosphate D-glyceraldehyde-3-phosphate-lyase, EC 4.1.2.13
   Sedoheptulose 1,7-bisphosphate <=> Dihydroxyacetone phosphate + D-Erythrose 4-phosphate  (cytoplasm)
   Genes: fbaA

7. transketolase, EC 2.2.1.1
   D-Erythrose 4-phosphate + D-Xylulose 5-phosphate <=> D-Fructose 6-phosphate + Glyceraldehyde 3-phosphate  (cytoplasm)
   Genes: tktA or tktB

8. transketolase, EC 2.2.1.1
   alpha-D-Ribose 5-phosphate + D-Xylulose 5-phosphate <=> Glyceraldehyde 3-phosphate + Sedoheptulose 7-phosphate  (cytoplasm)
   Genes: tktA or tktB

9. phosphofructokinase (s7p), EC 2.7.1.11
   ATP + Sedoheptulose 7-phosphate => ADP + H+ + Sedoheptulose 1,7-bisphosphate  (cytoplasm)
   Genes: pfkA

10. phosphogluconate dehydrogenase, EC 1.1.1.44
   6-Phospho-D-gluconate + Nicotinamide adenine dinucleotide phosphate => CO2 + Nicotinamide adenine dinucleotide phosphate - reduced + D-Ribulose 5-phosphate  (cytoplasm)
   Genes: gnd

11. ribulose 5-phosphate 3-epimerase, EC 5.1.3.1
   D-Ribulose 5-phosphate <=> D-Xylulose 5-phosphate  (cytoplasm)
   Genes: sgcE or rpe

12. ribose-5-phosphate isomerase, EC 5.3.1.6
   alpha-D-Ribose 5-phosphate <=> D-Ribulose 5-phosphate  (cytoplasm)
   Genes: rpiA or rpiB

Subsystem: Pentose Phosphate Pathway